Valine, leucine, and isoleucine metabolism in Lactococcus lactis subsp cremoris A76
Subsystem of AGORA2 Lactococcus lactis subsp cremoris A76, a genome-scale metabolic model of Lactococcus lactis subsp cremoris A76, version 2.01. It holds 12 reactions and 8 genes.
Reactions are grouped by the subsystem they have in other AGORA2 strains.

reaction | equation | compartment | EC | gene rule | PMID
ILETA: Isoleucine Transaminase | 2-Oxoglutarate + L-isoleucine ⇌ 3-methyl-2-oxopentanoate + L-glutamate | cytoplasm | 2.6.1.42 | LLH_RS06785 | -
OIVD3: 2-oxoisovalerate dehydrogenase (acylating; 3-methyl-2-oxopentanoate) | 3-methyl-2-oxopentanoate + CoA + NAD+ → 2-methylbutanoyl-CoA(4-) + CO2 + NADH | cytoplasm | 1.2.1.25 | - | -
LEUTA: Leucine Transaminase | 2-Oxoglutarate + L-leucine ⇌ 4-methyl-2-oxopentanoate + L-glutamate | cytoplasm | 2.6.1.42, 2.6.1.6, 2.6.1.67 | LLH_RS06785 | -
OIVD1r: 2-oxoisovalerate dehydrogenase (acylating; 4-methyl-2-oxopentaoate) | 4-methyl-2-oxopentanoate + CoA + NAD+ ⇌ CO2 + Isovaleryl-CoA + NADH | cytoplasm | 1.2.1.25 | - | -
VALTA: Valine Transaminase | 2-Oxoglutarate + L-valine ⇌ 3-methyl-2-oxobutanoate + L-glutamate | cytoplasm | 2.6.1.42, 2.6.1.6 | LLH_RS06785 | -
IPMDr: 3-isopropylmalate dehydrogenase (EC 1.1.1.85) | 3-Carboxy-2-hydroxy-4-methylpentanoate + NAD+ ⇌ 3-Carboxy-4-methyl-2-oxopentanoate + H+ + NADH | cytoplasm | 1.1.1.85 | LLH_RS06350 | -
IPPMIa: 3-isopropylmalate dehydratase | 3-Carboxy-2-hydroxy-4-methylpentanoate ⇌ 2-Isopropylmaleate + H2O | cytoplasm | 4.2.1.33 | LLH_RS06325 or LLH_RS06335 or (LLH_RS06325 and LLH_RS06335) | -
IPPMIb: 2-isopropylmalate hydratase | 2-Isopropylmaleate + H2O ⇌ 3-Carboxy-3-hydroxy-4-methylpentanoate | cytoplasm | 4.2.1.33 | LLH_RS06325 or LLH_RS06335 or (LLH_RS06335 and LLH_RS06325) | -
MACCOAT: 2-Methylacetyl-CoA thiolase | 2-methylacetoacetyl-CoA(4-) + CoA → Acetyl-CoA + Propanoyl-CoA | cytoplasm | 2.3.1.16 | LLH_RS04535 | -
ACHBPL: (S)-2-Aceto-2-hydroxybutanoate pyruvate-lyase (carboxylating) | 2-Oxobutanoate + Hydroxy ethyl Thiamin diphosphate ⇌ (S)-2-Aceto-2-hydroxybutanoate + Thiamine diphosphate | cytoplasm | 2.2.1.6 | LLH_RS06310 and LLH_RS06305 | -
ACLS_a: pyruvatethiamin diphosphate acetaldehydetransferase | H+ + Pyruvate + Thiamine diphosphate → CO2 + Hydroxy ethyl Thiamin diphosphate | cytoplasm | 2.2.1.6 | (LLH_RS06305 and LLH_RS06310) or LLH_RS06490 | -
ACLS_b: 2-Acetolactate pyruvate-lyase (carboxylating) | (S)-2-Acetolactate + Thiamine diphosphate ⇌ Hydroxy ethyl Thiamin diphosphate + Pyruvate | cytoplasm | 2.2.1.6 | (LLH_RS06310 and LLH_RS06305) or LLH_RS06490 | -

Genes: LLH_RS06310, LLH_RS06305, LLH_RS06490, LLH_RS06785, LLH_RS06350, LLH_RS06325, LLH_RS06335, LLH_RS04535